One subsystem of 38323.36 (emmamglass/PATHGENN), a genome-scale metabolic model of Bartonella henselae: 9 reactions and 7 genes.
The model file names no subsystems; reactions are grouped by the subsystem or pathway that their identifiers have in BiGG, VMH, KEGG or MetaCyc, so a group may be only a fragment of its pathway.
Identifiers like bhn:PRJBM_00383 are KEGG genes, often of other species, which seem to stand in for this genome's matching genes.

1. O-Phospho-4-hydroxy-L-threonine:2-oxoglutarate aminotransferase, EC 2.6.1.52
   4-(Phosphonooxy)-threonine + 2-Oxoglutarate <=> 2-Oxo-3-hydroxy-4-phosphobutanoate + L-Glutamate  (cytosol)
   Genes: bhn:PRJBM_00383

2. NAD-dependent threonine 4-phosphate dehydrogenase, EC 1.1.1.262
   NAD + 4-(Phosphonooxy)-threonine <=> 2-Amino-3-oxo-4-phosphonooxybutyrate + NADH + H+  (cytosol)
   Genes: bhe:BH05410 or rhj:HZY79_12550

3. rxn05116
   H+ + 2-Amino-3-oxo-4-phosphonooxybutyrate => 3-Amino-2-oxopropyl phosphate + CO2  (cytosol)
   Genes: bhe:BH05410 or rhj:HZY79_12550

4. pyridoxine 5'-phosphate synthase, EC 2.6.99.2
   3-Amino-2-oxopropyl phosphate + 1-deoxy-D-xylulose5-phosphate => Pyridoxine phosphate + 2 H2O + Phosphate + H+  (cytosol)
   Genes: dsf:UWK_02766 or bhe:BH10900

5. 1.4.3.5 (Plastidal)
   O2 + Pyridoxine phosphate => Pyridoxal phosphate + H2O2  (cytosol)
   Genes: bhn:PRJBM_00435

6. O-Phospho-4-hydroxy-L-threonine phospho-lyase (adding water), EC 4.2.3.1
   H2O + 4-(Phosphonooxy)-threonine => 4-Hydroxy-L-threonine + Phosphate  (cytosol)
   Genes: bhe:BH04480

7. 1.4.3.5 (Plastidal)
   Pyridoxamine phosphate + H2O + O2 => NH3 + Pyridoxal phosphate + H2O2  (cytosol)
   Genes: bhn:PRJBM_00435

8. Pyridoxine:oxygen oxidoreductase (deaminating), EC 1.1.3.12, 1.4.3.5
   Pyridoxol + O2 => Pyridoxal + H2O2  (cytosol)
   Genes: bhn:PRJBM_00435

9. Pyridoxamine:oxygen oxidoreductase (deaminating), EC 1.4.3.5
   PM + H2O + O2 => NH3 + H2O2 + Pyridoxal  (cytosol)
   Genes: bhn:PRJBM_00435

Subsystem: Vitamin B6 metabolism